Microbial metabolism in diverse environments - Streptomyces genisteinicus (part 1 of 2)
KEGG pathway sgj01120
Organism: Streptomyces genisteinicus (Prokaryotes > Bacteria > Actinomycetota > Streptomyces)
Projected from a reference pathway through KEGG orthologs, so not all of it need apply to this organism.
Class: Pathway map

Pentose phosphate pathway (Pentose phosphate cycle) (module M00004, complete in this genome)
1. beta-D-Glucose 6-phosphate <=> D-Glucono-1,5-lactone 6-phosphate. beta-D-Glucose 6-phosphate + NADP+ <=> D-Glucono-1,5-lactone 6-phosphate + NADPH + H+ (R02736, EC 1.1.1.363, 1.1.1.49). Catalysed by glucose-6-phosphate 1-dehydrogenase: IAG43_02865, IAG43_07080. Alternatively: beta-D-Glucose 6-phosphate + NAD+ <=> D-Glucono-1,5-lactone 6-phosphate + NADH + H+ (R10907, EC 1.1.1.363). Catalysed by glucose-6-phosphate 1-dehydrogenase: IAG43_02865, IAG43_07080.
2. D-Glucono-1,5-lactone 6-phosphate <=> 6-Phospho-D-gluconate. D-Glucono-1,5-lactone 6-phosphate + H2O <=> 6-Phospho-D-gluconate (R02035, EC 3.1.1.31). Catalysed by 6-phosphogluconolactonase: pgl (IAG43_07090).
3. 6-Phospho-D-gluconate <=> D-Ribulose 5-phosphate. 6-Phospho-D-gluconate + NADP+ <=> D-Ribulose 5-phosphate + CO2 + NADPH + H+ (R01528, EC 1.1.1.44). Catalysed by 6-phosphogluconate dehydrogenase: gnd (IAG43_15770), gndA (IAG43_29745). Alternatively: 6-Phospho-D-gluconate + NAD+ <=> D-Ribulose 5-phosphate + CO2 + NADH + H+ (R10221, EC 1.1.1.343). Catalysed by 6-phosphogluconate dehydrogenase: gnd, gndA.
4. D-Ribulose 5-phosphate <=> D-Xylulose 5-phosphate (R01529, EC 5.1.3.1). Catalysed by ribulose-phosphate 3-epimerase: rpe (IAG43_04665).
5. From the product of step 3: D-Ribulose 5-phosphate <=> D-Ribose 5-phosphate. D-Ribose 5-phosphate <=> D-Ribulose 5-phosphate (R01056, EC 5.3.1.6). Catalysed by ribose 5-phosphate isomerase B: IAG43_10430.
6. D-Ribose 5-phosphate + D-Xylulose 5-phosphate <=> Sedoheptulose 7-phosphate + D-Glyceraldehyde 3-phosphate. Sedoheptulose 7-phosphate + D-Glyceraldehyde 3-phosphate <=> D-Ribose 5-phosphate + D-Xylulose 5-phosphate (R01641, EC 2.2.1.1). Catalysed by transketolase: IAG43_02430, IAG43_07070, IAG43_28555, IAG43_28560.
7. Sedoheptulose 7-phosphate + D-Glyceraldehyde 3-phosphate <=> D-Erythrose 4-phosphate + D-Fructose 6-phosphate (R08575, EC 2.2.1.2). Catalysed by transaldolase: tal (IAG43_07075).
8. D-Erythrose 4-phosphate + D-Xylulose 5-phosphate <=> D-Fructose 6-phosphate + D-Glyceraldehyde 3-phosphate. D-Fructose 6-phosphate + D-Glyceraldehyde 3-phosphate <=> D-Erythrose 4-phosphate + D-Xylulose 5-phosphate (R01067, EC 2.2.1.1). Catalysed by transketolase: IAG43_02430, IAG43_07070, IAG43_28555, IAG43_28560.
9. D-Fructose 6-phosphate <=> alpha-D-Glucose 6-phosphate. alpha-D-Glucose 6-phosphate <=> D-Fructose 6-phosphate (R13199, EC 5.3.1.9). Catalysed by glucose-6-phosphate isomerase: pgi (IAG43_07105).
10. alpha-D-Glucose 6-phosphate <=> beta-D-Glucose 6-phosphate (R02739, EC 5.3.1.9). Catalysed by glucose-6-phosphate isomerase: pgi.

Ectoine biosynthesis, aspartate => ectoine (module M00033, complete in this genome)
1. L-Aspartate <=> 4-Phospho-L-aspartate. ATP + L-Aspartate <=> ADP + 4-Phospho-L-aspartate (R00480, EC 2.7.2.4). Catalysed by aspartate kinase: IAG43_16750.
2. 4-Phospho-L-aspartate <=> L-Aspartate 4-semialdehyde. L-Aspartate 4-semialdehyde + Orthophosphate + NADP+ <=> 4-Phospho-L-aspartate + NADPH + H+ (R02291, EC 1.2.1.11). Catalysed by aspartate-semialdehyde dehydrogenase: IAG43_10485, IAG43_16755.
3. L-Aspartate 4-semialdehyde <=> L-2,4-Diaminobutanoate. L-Glutamate + L-Aspartate 4-semialdehyde <=> 2-Oxoglutarate + L-2,4-Diaminobutanoate (R06977, EC 2.6.1.76). Catalysed by diaminobutyrate-2-oxoglutarate transaminase: ectB (IAG43_06845), IAG43_23920.
4. L-2,4-Diaminobutanoate <=> N(gamma)-Acetyldiaminobutyrate. L-2,4-Diaminobutanoate + Acetyl-CoA <=> N(gamma)-Acetyldiaminobutyrate + CoA (R06978, EC 2.3.1.178). Catalysed by L-2,4-diaminobutyric acid acetyltransferase: ectA (IAG43_06840).
5. N(gamma)-Acetyldiaminobutyrate <=> Ectoine. N(gamma)-Acetyldiaminobutyrate <=> H2O + Ectoine (R06979, EC 4.2.1.108). Catalysed by L-ectoine synthase: IAG43_06850.

Assimilatory sulfate reduction, sulfate => H2S (module M00176, complete in this genome)
1. Sulfate <=> Adenylyl sulfate. ATP + Sulfate <=> Diphosphate + Adenylyl sulfate (R00529, EC 2.7.7.4). Catalysed by sulfate adenylyltransferase subunit 1: IAG43_26270, IAG43_33630; sulfate adenylyltransferase subunit 2: cysD (IAG43_26275), cysD (IAG43_33625).
2. Adenylyl sulfate <=> 3'-Phosphoadenylyl sulfate. ATP + Adenylyl sulfate <=> ADP + 3'-Phosphoadenylyl sulfate (R00509, EC 2.7.1.25). Catalysed by adenylylsulfate kinase: cysC (IAG43_26280), cysC (IAG43_33620).
3. 3'-Phosphoadenylyl sulfate <=> Sulfite. Thioredoxin + 3'-Phosphoadenylyl sulfate <=> Thioredoxin disulfide + Sulfite + Adenosine 3',5'-bisphosphate (R02021, EC 1.8.4.8). Catalysed by phosphoadenosine phosphosulfate reductase: IAG43_26285.
4. Sulfite <=> Hydrogen sulfide. Hydrogen sulfide + 6 Oxidized ferredoxin + 3 H2O <=> Sulfite + 6 Reduced ferredoxin + 6 H+ (R00859, EC 1.8.7.1). Catalysed by sulfite reductase (ferredoxin): IAG43_26295.

Phosphate acetyltransferase-acetate kinase pathway, acetyl-CoA => acetate (module M00579, complete in this genome)
1. Acetyl-CoA <=> Acetyl phosphate. Acetyl-CoA + Orthophosphate <=> CoA + Acetyl phosphate (R00230, EC 2.3.1.8). Catalysed by phosphate acetyltransferase: pta (IAG43_22155).
2. Acetyl phosphate <=> Acetate. ATP + Acetate <=> ADP + Acetyl phosphate (R00315, EC 2.7.2.1). Catalysed by acetate kinase: IAG43_22150.

CAM (Crassulacean acid metabolism), dark (module M00168, complete in this genome)
1. Phosphoenolpyruvate + CO2 <=> Oxaloacetate. Orthophosphate + Oxaloacetate <=> H2O + Phosphoenolpyruvate + CO2 (R00345, EC 4.1.1.31). Catalysed by phosphoenolpyruvate carboxylase: ppc (IAG43_12740).
2. Oxaloacetate <=> (S)-Malate. (S)-Malate + NAD+ <=> Oxaloacetate + NADH + H+ (R00342, EC 1.1.1.37). Catalysed by malate dehydrogenase: IAG43_19285.

Reductive citrate cycle (Arnon-Buchanan cycle) (module M00173, partly present)
1. Acetyl-CoA <=> Pyruvate. 2 Reduced ferredoxin + Acetyl-CoA + CO2 + 2 H+ <=> 2 Oxidized ferredoxin + Pyruvate + CoA (R01196, EC 1.2.7.11). Catalysed by 2-oxoglutarate/2-oxoacid ferredoxin oxidoreductase subunit alpha: IAG43_18475; 2-oxoglutarate/2-oxoacid ferredoxin oxidoreductase subunit beta: IAG43_18470.
2. Pyruvate <=> Phosphoenolpyruvate. ATP + Pyruvate + Orthophosphate <=> AMP + Phosphoenolpyruvate + Diphosphate (R00206, EC 2.7.9.1). Catalysed by pyruvate, orthophosphate dikinase: IAG43_09850.
3. Phosphoenolpyruvate <=> Oxaloacetate. Reaction R00345 (ppc), as in step 1 of module M00168.
* Alternative to steps 2-3: Pyruvate <=> Oxaloacetate. ATP + Pyruvate + HCO3- <=> ADP + Orthophosphate + Oxaloacetate (R00344, EC 6.4.1.1). Catalysed by pyruvate carboxylase: IAG43_01735.
4. Oxaloacetate <=> (S)-Malate. Reaction R00342 (IAG43_19285), as in step 2 of module M00168.
5. (S)-Malate <=> Fumarate. (S)-Malate <=> Fumarate + H2O (R01082, EC 4.2.1.2). Catalysed by fumarate hydratase, class I: IAG43_20565; fumarate hydratase, class II: IAG43_20545.
6. Fumarate <=> Succinate. Quinone + Succinate <=> Hydroquinone + Fumarate (R02164, EC 1.3.5.1). Catalysed by succinate dehydrogenase flavoprotein subunit: IAG43_19475, IAG43_20830, IAG43_29905; succinate dehydrogenase iron-sulfur subunit: IAG43_19470, IAG43_20825, IAG43_29910; succinate dehydrogenase cytochrome b subunit: sdhC (IAG43_19485), IAG43_29900; succinate dehydrogenase membrane anchor subunit: IAG43_19480.
7. Succinate <=> Succinyl-CoA. ATP + Succinate + CoA <=> ADP + Orthophosphate + Succinyl-CoA (R00405, EC 6.2.1.5). Catalysed by succinyl-CoA synthetase alpha subunit: sucD (IAG43_19230); succinyl-CoA synthetase beta subunit: sucC (IAG43_19225).
8. Succinyl-CoA <=> 2-Oxoglutarate. 2 Reduced ferredoxin + Succinyl-CoA + CO2 + 2 H+ <=> 2 Oxidized ferredoxin + 2-Oxoglutarate + CoA (R01197, EC 1.2.7.11, 1.2.7.3). Catalysed by 2-oxoglutarate/2-oxoacid ferredoxin oxidoreductase subunit alpha: IAG43_18475; 2-oxoglutarate/2-oxoacid ferredoxin oxidoreductase subunit beta: IAG43_18470.
9. 2-Oxoglutarate <=> Isocitrate. Isocitrate + NADP+ <=> 2-Oxoglutarate + CO2 + NADPH + H+ (R00267, EC 1.1.1.42). Catalysed by isocitrate dehydrogenase: IAG43_02990.
10. Isocitrate <=> cis-Aconitate. Isocitrate <=> cis-Aconitate + H2O (R01900, EC 4.2.1.3). Catalysed by aconitate hydratase: acnA (IAG43_25860).
11. cis-Aconitate <=> Citrate. Citrate <=> cis-Aconitate + H2O (R01325, EC 4.2.1.3). Catalysed by aconitate hydratase: acnA.
12. Citrate <=> (3S)-Citryl-CoA. Reaction R01322. No gene is listed for this step.
13. (3S)-Citryl-CoA <=> Oxaloacetate + Acetyl-CoA. Reaction R00354. No gene is listed for this step.

Reductive pentose phosphate cycle (Calvin cycle) (module M00165, partly present)
1. CO2 + D-Ribulose 1,5-bisphosphate <=> 3-Phospho-D-glycerate. Reaction R00024. No gene is listed for this step.
2. 3-Phospho-D-glycerate <=> 3-Phospho-D-glyceroyl phosphate. ATP + 3-Phospho-D-glycerate <=> ADP + 3-Phospho-D-glyceroyl phosphate (R01512, EC 2.7.2.3). Catalysed by phosphoglycerate kinase: IAG43_07125.
3. 3-Phospho-D-glyceroyl phosphate <=> D-Glyceraldehyde 3-phosphate. D-Glyceraldehyde 3-phosphate + Orthophosphate + NAD+ <=> 3-Phospho-D-glyceroyl phosphate + NADH + H+ (R01061, EC 1.2.1.12). Catalysed by glyceraldehyde 3-phosphate dehydrogenase (phosphorylating): gap (IAG43_00225), gap (IAG43_07130), gap (IAG43_27115), IAG43_30450.
4. D-Glyceraldehyde 3-phosphate <=> Glycerone phosphate (R01015, EC 5.3.1.1). Catalysed by triosephosphate isomerase (TIM): IAG43_07120.
5. D-Glyceraldehyde 3-phosphate + Glycerone phosphate <=> D-Fructose 1,6-bisphosphate. D-Fructose 1,6-bisphosphate <=> Glycerone phosphate + D-Glyceraldehyde 3-phosphate (R01068, EC 4.1.2.13). Catalysed by fructose-bisphosphate aldolase, class II: fbaA (IAG43_16565), IAG43_28600.
6. D-Fructose 1,6-bisphosphate <=> D-Fructose 6-phosphate. D-Fructose 1,6-bisphosphate + H2O <=> D-Fructose 6-phosphate + Orthophosphate (R00762, EC 3.1.3.11). Catalysed by fructose-1,6-bisphosphatase II: glpX (IAG43_20580).
7. D-Fructose 6-phosphate + D-Glyceraldehyde 3-phosphate <=> D-Erythrose 4-phosphate + D-Xylulose 5-phosphate. Reaction R01067 (IAG43_02430, IAG43_07070, IAG43_28555, IAG43_28560), as in step 8 of module M00004.
8. D-Erythrose 4-phosphate + Glycerone phosphate <=> Sedoheptulose 1,7-bisphosphate. Sedoheptulose 1,7-bisphosphate <=> Glycerone phosphate + D-Erythrose 4-phosphate (R01829, EC 4.1.2.13). Catalysed by fructose-bisphosphate aldolase, class II: fbaA, IAG43_28600.
9. From the product of step 7: D-Erythrose 4-phosphate + D-Fructose 6-phosphate <=> Sedoheptulose 7-phosphate + D-Glyceraldehyde 3-phosphate. Reaction R08575 (tal), as in step 7 of module M00004.
10. From the product of step 8: Sedoheptulose 1,7-bisphosphate <=> Sedoheptulose 7-phosphate. Reaction R01845. No gene is listed for this step.
11. Sedoheptulose 7-phosphate + D-Glyceraldehyde 3-phosphate <=> D-Ribose 5-phosphate + D-Xylulose 5-phosphate. Reaction R01641 (IAG43_02430, IAG43_07070, IAG43_28555, IAG43_28560), as in step 6 of module M00004.
12. D-Ribose 5-phosphate <=> D-Ribulose 5-phosphate. Reaction R01056 (IAG43_10430), as in step 5 of module M00004.
13. From the product of step 11: D-Xylulose 5-phosphate <=> D-Ribulose 5-phosphate. Reaction R01529 (rpe), as in step 4 of module M00004.
14. D-Ribulose 5-phosphate <=> D-Ribulose 1,5-bisphosphate. Reaction R01523. No gene is listed for this step.

Lysine degradation, bacteria, L-lysine => glutarate => succinate/acetyl-CoA (module M00957, partly present)
1. L-Lysine <=> 5-Aminopentanamide. L-Lysine + Oxygen <=> 5-Aminopentanamide + CO2 + H2O (R00449, EC 1.13.12.2). Catalysed by lysine 2-monooxygenase: IAG43_04625.
2. 5-Aminopentanamide <=> 5-Aminopentanoate. 5-Aminopentanamide + H2O <=> 5-Aminopentanoate + Ammonia (R02273, EC 3.5.1.30). Catalysed by 5-aminopentanamidase: IAG43_04630.
3. 5-Aminopentanoate <=> 5-Oxopentanoate. 5-Aminopentanoate + 2-Oxoglutarate <=> 5-Oxopentanoate + L-Glutamate (R02274, EC 2.6.1.48). Catalysed by 4-aminobutyrate aminotransferase / (S)-3-amino-2-methylpropionate transaminase / 5-aminovalerate transaminase: gabT (IAG43_23400).
4. 5-Oxopentanoate <=> Glutarate. 5-Oxopentanoate + NAD+ + H2O <=> Glutarate + NADH + H+ (R02401, EC 1.2.1.20). Catalysed by succinate-semialdehyde dehydrogenase / glutarate-semialdehyde dehydrogenase: IAG43_02720, IAG43_19120.
5. Glutarate + 2-Oxoglutarate <=> (S)-2-Hydroxyglutarate + Succinate. Reaction R12216. No gene is listed for this step.
6. (S)-2-Hydroxyglutarate <=> 2-Oxoglutarate. (S)-2-Hydroxyglutarate + Quinone <=> 2-Oxoglutarate + Hydroquinone (R12217, EC 1.1.5.13). Catalysed by (S)-2-hydroxyglutarate dehydrogenase: lhgO (IAG43_14740).
7. From the product of step 4: Glutarate <=> Glutaryl-CoA. Reaction R13035. No gene is listed for this step.
8. Glutaryl-CoA <=> Crotonoyl-CoA. Glutaryl-CoA + Electron-transferring flavoprotein <=> Crotonoyl-CoA + Reduced electron-transferring flavoprotein + CO2 (R02488, EC 1.3.8.6). Catalysed by glutaryl-CoA dehydrogenase: IAG43_06225.
9. Crotonoyl-CoA <=> (S)-3-Hydroxybutanoyl-CoA. (S)-3-Hydroxybutanoyl-CoA <=> Crotonoyl-CoA + H2O (R03026, EC 4.2.1.17). Catalysed by enoyl-CoA hydratase: IAG43_02305, IAG43_13465; 3-hydroxyacyl-CoA dehydrogenase / enoyl-CoA hydratase / 3-hydroxybutyryl-CoA epimerase: IAG43_28225, IAG43_29180.
10. (S)-3-Hydroxybutanoyl-CoA <=> Acetoacetyl-CoA. (S)-3-Hydroxybutanoyl-CoA + NAD+ <=> Acetoacetyl-CoA + NADH + H+ (R01975, EC 1.1.1.35). Catalysed by 3-hydroxyacyl-CoA dehydrogenase / enoyl-CoA hydratase / 3-hydroxybutyryl-CoA epimerase: IAG43_28225, IAG43_29180.
11. Acetoacetyl-CoA <=> Acetyl-CoA. 2 Acetyl-CoA <=> CoA + Acetoacetyl-CoA (R00238, EC 2.3.1.16, 2.3.1.9). Catalysed by acetyl-CoA C-acetyltransferase: IAG43_12455, IAG43_18235, IAG43_22035, IAG43_28220, IAG43_29175; acetyl-CoA acyltransferase: IAG43_25950.

Methylaspartate cycle (module M00740, partly present)
1. Oxaloacetate + Acetyl-CoA <=> Citrate. Citrate + CoA <=> Acetyl-CoA + H2O + Oxaloacetate (R00351, EC 2.3.3.1). Catalysed by citrate synthase: IAG43_10775, IAG43_13450.
2. Citrate <=> cis-Aconitate. Reaction R01325 (acnA), as in step 11 of module M00173.
3. cis-Aconitate <=> Isocitrate. Reaction R01900 (acnA), as in step 10 of module M00173.
4. Isocitrate <=> Oxalosuccinate. Isocitrate + NADP+ <=> Oxalosuccinate + NADPH + H+ (R01899, EC 1.1.1.42). Catalysed by isocitrate dehydrogenase: IAG43_02990.
5. Oxalosuccinate <=> 2-Oxoglutarate. Oxalosuccinate <=> 2-Oxoglutarate + CO2 (R00268, EC 1.1.1.42). Catalysed by isocitrate dehydrogenase: IAG43_02990.
6. 2-Oxoglutarate <=> L-Glutamate. L-Glutamate + NADP+ + H2O <=> 2-Oxoglutarate + Ammonia + NADPH + H+ (R00248, EC 1.4.1.13, 1.4.1.3, 1.4.1.4). Catalysed by glutamate dehydrogenase (NAD(P)+): IAG43_00740; glutamate dehydrogenase (NADP+): gdhA (IAG43_25150); glutamate synthase (NADPH) large chain: gltB (IAG43_07495); glutamate synthase (NADPH) small chain: IAG43_07490.
7. L-Glutamate <=> L-threo-3-Methylaspartate. L-threo-3-Methylaspartate <=> L-Glutamate (R00262, EC 5.4.99.1). Catalysed by methylaspartate mutase sigma subunit: IAG43_30775; methylaspartate mutase epsilon subunit: IAG43_30780.
8. L-threo-3-Methylaspartate <=> Mesaconate. Reaction R03696. No gene is listed for this step.
9. Mesaconate <=> 2-Methylfumaryl-CoA. Reaction R10904. No gene is listed for this step.
10. 2-Methylfumaryl-CoA <=> L-erythro-3-Methylmalyl-CoA. Reaction R05076. No gene is listed for this step.
11. L-erythro-3-Methylmalyl-CoA <=> Glyoxylate. Reaction R00934. No gene is listed for this step.
12. Glyoxylate + Acetyl-CoA <=> L-Malyl-CoA. Reaction R00473. No gene is listed for this step.
13. L-Malyl-CoA <=> (S)-Malate. Reaction R10612. No gene is listed for this step.
14. (S)-Malate <=> Oxaloacetate. Reaction R00342 (IAG43_19285), as in step 2 of module M00168.

Ethylmalonyl pathway (module M00373, partly present)
1. Acetyl-CoA <=> Acetoacetyl-CoA. Reaction R00238 (IAG43_12455, IAG43_18235, IAG43_22035, IAG43_28220, IAG43_29175, IAG43_25950), as in step 11 of module M00957.
2. Acetoacetyl-CoA <=> (R)-3-Hydroxybutanoyl-CoA. Reaction R01977. No gene is listed for this step.
3. (R)-3-Hydroxybutanoyl-CoA <=> Crotonoyl-CoA. Reaction R03027. No gene is listed for this step.
4. Crotonoyl-CoA <=> (2S)-Ethylmalonyl-CoA. (2S)-Ethylmalonyl-CoA + NADP+ <=> Crotonoyl-CoA + CO2 + NADPH + H+ (R09291, EC 1.3.1.85). Catalysed by crotonyl-CoA carboxylase/reductase: ccrA (IAG43_33070).
5. (2S)-Ethylmalonyl-CoA <=> (2R)-Ethylmalonyl-CoA (R09979, EC 5.1.99.1). Catalysed by methylmalonyl-CoA/ethylmalonyl-CoA epimerase: mce (IAG43_22030).
6. (2R)-Ethylmalonyl-CoA <=> (2S)-Methylsuccinyl-CoA (R09292, EC 5.4.99.63). Catalysed by ethylmalonyl-CoA mutase: IAG43_27265.
7. (2S)-Methylsuccinyl-CoA <=> 2-Methylfumaryl-CoA. Reaction R09293. No gene is listed for this step.
8. 2-Methylfumaryl-CoA <=> L-erythro-3-Methylmalyl-CoA. Reaction R05076. No gene is listed for this step.
9. L-erythro-3-Methylmalyl-CoA <=> Propanoyl-CoA + Glyoxylate. Reaction R00934. No gene is listed for this step.
10. Glyoxylate <=> L-Malyl-CoA. Reaction R00473. No gene is listed for this step.
11. L-Malyl-CoA <=> (S)-Malate. Reaction R10612. No gene is listed for this step.
12. From the product of step 9: Propanoyl-CoA <=> (S)-Methylmalonyl-CoA. ATP + Propanoyl-CoA + HCO3- <=> ADP + Orthophosphate + (S)-Methylmalonyl-CoA (R01859, EC 6.4.1.3). Catalysed by propionyl-CoA carboxylase alpha subunit: IAG43_13480; propionyl-CoA carboxylase beta subunit: IAG43_19890; acetyl-CoA/propionyl-CoA/long-chain acyl-CoA carboxylase, biotin carboxylase, biotin carboxyl carrier protein: IAG43_11090, IAG43_19860.
13. (S)-Methylmalonyl-CoA <=> (R)-Methylmalonyl-CoA. (R)-Methylmalonyl-CoA <=> (S)-Methylmalonyl-CoA (R02765, EC 5.1.99.1). Catalysed by methylmalonyl-CoA/ethylmalonyl-CoA epimerase: mce.
14. (R)-Methylmalonyl-CoA <=> Succinyl-CoA (R00833, EC 5.4.99.2). Catalysed by methylmalonyl-CoA mutase: IAG43_02440, scpA (IAG43_02445); methylmalonyl-CoA mutase, N-terminal domain: IAG43_19645.

Phenylacetate degradation, phenylaxetate => acetyl-CoA/succinyl-CoA (module M00878, partly present)
1. Phenylacetic acid <=> Phenylacetyl-CoA. ATP + Phenylacetic acid + CoA <=> AMP + Diphosphate + Phenylacetyl-CoA (R02539, EC 6.2.1.30). Catalysed by phenylacetate-CoA ligase: paaF (IAG43_02250).
2. Phenylacetyl-CoA <=> 2-(1,2-Epoxy-1,2-dihydrophenyl)acetyl-CoA. Phenylacetyl-CoA + Oxygen + NADPH + H+ <=> 2-(1,2-Epoxy-1,2-dihydrophenyl)acetyl-CoA + H2O + NADP+ (R09838, EC 1.14.13.149). Catalysed by ring-1,2-phenylacetyl-CoA epoxidase subunit PaaA: paaA (IAG43_16040); ring-1,2-phenylacetyl-CoA epoxidase subunit PaaB: paaB (IAG43_16035); ring-1,2-phenylacetyl-CoA epoxidase subunit PaaC: paaC (IAG43_16030); ring-1,2-phenylacetyl-CoA epoxidase subunit PaaD: paaJ (IAG43_16025); ring-1,2-phenylacetyl-CoA epoxidase subunit PaaE: IAG43_16020.
3. 2-(1,2-Epoxy-1,2-dihydrophenyl)acetyl-CoA <=> 2-Oxepin-2(3H)-ylideneacetyl-CoA (R09837, EC 5.3.3.18). Catalysed by 2-(1,2-epoxy-1,2-dihydrophenyl)acetyl-CoA isomerase: IAG43_20995.
4. 2-Oxepin-2(3H)-ylideneacetyl-CoA <=> 3-Oxo-5,6-dehydrosuberyl-CoA semialdehyde. Reaction R09836. No gene is listed for this step.
5. 3-Oxo-5,6-dehydrosuberyl-CoA semialdehyde <=> 3-Oxo-5,6-dehydrosuberyl-CoA. Reaction R09820. No gene is listed for this step.
6. 3-Oxo-5,6-dehydrosuberyl-CoA <=> 5-Carboxy-2-pentenoyl-CoA. 3-Oxo-5,6-dehydrosuberyl-CoA + CoA <=> 5-Carboxy-2-pentenoyl-CoA + Acetyl-CoA (R09839, EC 2.3.1.223). Catalysed by 2-(1,2-epoxy-1,2-dihydrophenyl)acetyl-CoA isomerase: IAG43_20995.
7. 5-Carboxy-2-pentenoyl-CoA <=> (3S)-3-Hydroxyadipyl-CoA. 5-Carboxy-2-pentenoyl-CoA + H2O <=> (3S)-3-Hydroxyadipyl-CoA (R06942, EC 4.2.1.17). Catalysed by enoyl-CoA hydratase: IAG43_02305, IAG43_13465; 3-hydroxyacyl-CoA dehydrogenase / enoyl-CoA hydratase / 3-hydroxybutyryl-CoA epimerase: IAG43_28225, IAG43_29180.
8. (3S)-3-Hydroxyadipyl-CoA <=> 3-Oxoadipyl-CoA. (3S)-3-Hydroxyadipyl-CoA + NAD+ <=> 3-Oxoadipyl-CoA + NADH + H+ (R06941, EC 1.1.1.157, 1.1.1.35). Catalysed by 3-hydroxybutyryl-CoA dehydrogenase: IAG43_05285, IAG43_16065, IAG43_21965, IAG43_27280, IAG43_33675; 3-hydroxyacyl-CoA dehydrogenase / enoyl-CoA hydratase / 3-hydroxybutyryl-CoA epimerase: IAG43_28225, IAG43_29180.
9. 3-Oxoadipyl-CoA <=> Succinyl-CoA. Succinyl-CoA + Acetyl-CoA <=> CoA + 3-Oxoadipyl-CoA (R00829, EC 2.3.1.16). Catalysed by acetyl-CoA acyltransferase: IAG43_25950.

F420 biosynthesis, archaea (module M00378, partly present)
1. 5-Amino-6-(1-D-ribitylamino)uracil <=> 5-Amino-5-(4-hydroxybenzyl)-6-(D-ribitylimino)-5,6-dihydrouracil. 5-Amino-6-(1-D-ribitylamino)uracil + L-Tyrosine + S-Adenosyl-L-methionine <=> 5-Amino-5-(4-hydroxybenzyl)-6-(D-ribitylimino)-5,6-dihydrouracil + Iminoglycine + L-Methionine + 5'-Deoxyadenosine (R12161, EC 2.5.1.147). Catalysed by FO synthase: IAG43_13245.
2. 5-Amino-5-(4-hydroxybenzyl)-6-(D-ribitylimino)-5,6-dihydrouracil <=> 7,8-Didemethyl-8-hydroxy-5-deazariboflavin. 5-Amino-5-(4-hydroxybenzyl)-6-(D-ribitylimino)-5,6-dihydrouracil + S-Adenosyl-L-methionine <=> 7,8-Didemethyl-8-hydroxy-5-deazariboflavin + Ammonia + L-Methionine + 5'-Deoxyadenosine (R12162, EC 4.3.1.32). Catalysed by FO synthase: IAG43_13245.
3. New starting compound: (2S)-2-Phospholactate <=> (2S)-Lactyl-2-diphospho-5'-guanosine. (2S)-2-Phospholactate + GTP <=> (2S)-Lactyl-2-diphospho-5'-guanosine + Diphosphate (R09397, EC 2.7.7.68). Catalysed by 2-phospho-L-lactate/phosphoenolpyruvate guanylyltransferase: cofC (IAG43_22990).
4. (2S)-Lactyl-2-diphospho-5'-guanosine + 7,8-Didemethyl-8-hydroxy-5-deazariboflavin <=> Coenzyme F420-0. 7,8-Didemethyl-8-hydroxy-5-deazariboflavin + (2S)-Lactyl-2-diphospho-5'-guanosine <=> Coenzyme F420-0 + GMP (R09398, EC 2.7.8.28). Catalysed by LPPG:FO 2-phospho-L-lactate transferase: IAG43_12130.
5. Coenzyme F420-0 <=> Coenzyme F420-1. Coenzyme F420-0 + GTP + L-Glutamate <=> Coenzyme F420-1 + GDP + Orthophosphate (R09399, EC 6.3.2.31). Catalysed by dehydro coenzyme F420 reductase / coenzyme F420-0:L-glutamate ligase / coenzyme F420-1:gamma-L-glutamate ligase: IAG43_12135.
6. Coenzyme F420-1 <=> Coenzyme F420. Coenzyme F420-1 + GTP + L-Glutamate <=> Coenzyme F420 + GDP + Orthophosphate (R09400, EC 6.3.2.34). Catalysed by dehydro coenzyme F420 reductase / coenzyme F420-0:L-glutamate ligase / coenzyme F420-1:gamma-L-glutamate ligase: IAG43_12135.

Semi-phosphorylative Entner-Doudoroff pathway, gluconate => glycerate-3P (module M00308, partly present)
1. D-Gluconic acid <=> 2-Dehydro-3-deoxy-D-gluconate. Reaction R01538. No gene is listed for this step.
2. 2-Dehydro-3-deoxy-D-gluconate <=> 2-Dehydro-3-deoxy-6-phospho-D-gluconate. ATP + 2-Dehydro-3-deoxy-D-gluconate <=> ADP + 2-Dehydro-3-deoxy-6-phospho-D-gluconate (R01541, EC 2.7.1.45). Catalysed by 2-dehydro-3-deoxygluconokinase: IAG43_20295.
3. 2-Dehydro-3-deoxy-6-phospho-D-gluconate <=> D-Glyceraldehyde 3-phosphate + Pyruvate (R05605, EC 4.1.2.14). Catalysed by 2-dehydro-3-deoxyphosphogluconate aldolase / (4S)-4-hydroxy-2-oxoglutarate aldolase: eda (IAG43_08980).
4. D-Glyceraldehyde 3-phosphate <=> 3-Phospho-D-glyceroyl phosphate. Reaction R01061 (gap, IAG43_30450), as in step 3 of module M00165.
5. 3-Phospho-D-glyceroyl phosphate <=> 3-Phospho-D-glycerate. Reaction R01512 (IAG43_07125), as in step 2 of module M00165.

Assimilatory nitrate reduction, nitrate => ammonia (module M00531, partly present)
1. Nitrate <=> Nitrite. Nitrite + Acceptor + H2O <=> Nitrate + Reduced acceptor (R00798, EC 1.7.99.-). Catalysed by assimilatory nitrate reductase electron transfer subunit: IAG43_09820; assimilatory nitrate reductase catalytic subunit: IAG43_09780, IAG43_13060.
2. Nitrite <=> Ammonia. Ammonia + 3 NAD+ + 2 H2O <=> Nitrite + 3 NADH + 3 H+ (R00787, EC 1.7.1.15). Catalysed by nitrite reductase (NADH) large subunit: nirB (IAG43_09825); nitrite reductase (NADH) small subunit: nirD (IAG43_09830).

Further reactions
* Acetyl-CoA <=> Malonyl-CoA. ATP + Acetyl-CoA + HCO3- <=> ADP + Orthophosphate + Malonyl-CoA (R00742, EC 6.4.1.2). Catalysed by acetyl-CoA/propionyl-CoA/long-chain acyl-CoA carboxylase, biotin carboxylase, biotin carboxyl carrier protein: IAG43_11090, IAG43_19860.
* 3-Hydroxypropionyl-CoA <=> Propenoyl-CoA. 3-Hydroxypropionyl-CoA <=> Propenoyl-CoA + H2O (R03045, EC 4.2.1.17). Catalysed by enoyl-CoA hydratase: IAG43_02305, IAG43_13465; 3-hydroxyacyl-CoA dehydrogenase / enoyl-CoA hydratase / 3-hydroxybutyryl-CoA epimerase: IAG43_28225, IAG43_29180.
* 4-Hydroxy-2-oxopentanoate <=> Pyruvate + Acetaldehyde. Acetaldehyde + Pyruvate <=> 4-Hydroxy-2-oxopentanoate (R00750, EC 4.1.3.39). Catalysed by 4-hydroxy 2-oxovalerate aldolase: IAG43_29485.
* L-Lysine <=> D-Lysine (R00460, EC 5.1.1.10). Catalysed by amino-acid racemase: IAG43_28960.
* Glycine <=> L-Serine. 5,10-Methylenetetrahydrofolate + Glycine + H2O <=> Tetrahydrofolate + L-Serine (R00945, EC 2.1.2.1). Catalysed by glycine hydroxymethyltransferase: IAG43_19415, IAG43_21880, IAG43_22465.
* D-Glycerate <=> 2-Phospho-D-glycerate. D-Glycerate + ATP <=> 2-Phospho-D-glycerate + ADP (R08572, EC 2.7.1.165). Catalysed by glycerate 2-kinase: IAG43_08120, IAG43_27235.
* 2-Phospho-D-glycerate <=> Phosphoenolpyruvate. 2-Phospho-D-glycerate <=> Phosphoenolpyruvate + H2O (R00658, EC 4.2.1.11). Catalysed by enolase 1/2/3: eno (IAG43_12545).
* trans-Cinnamate <=> cis-3-(3-Carboxyethenyl)-3,5-cyclohexadiene-1,2-diol. trans-Cinnamate + Oxygen + NADH + H+ <=> cis-3-(3-Carboxyethenyl)-3,5-cyclohexadiene-1,2-diol + NAD+ (R06783, EC 1.14.12.19). Catalysed by 3-phenylpropionate/trans-cinnamate dioxygenase ferredoxin reductase component: IAG43_07920, IAG43_09750; 3-phenylpropionate/trans-cinnamate dioxygenase ferredoxin component: IAG43_07020.
* trans-3-Hydroxycinnamate <=> trans-2,3-Dihydroxycinnamate. trans-3-Hydroxycinnamate + Oxygen + NADH + H+ <=> trans-2,3-Dihydroxycinnamate + H2O + NAD+ (R06787, EC 1.14.13.127). Catalysed by 3-(3-hydroxy-phenyl)propionate hydroxylase: IAG43_23820.
* 4-Methylbenzyl alcohol <=> p-Tolualdehyde. 4-Methylbenzyl alcohol + NAD+ <=> p-Tolualdehyde + NADH + H+ (R05282, EC 1.1.1.90). Catalysed by aryl-alcohol dehydrogenase: IAG43_03430, IAG43_29145.
* 2-Methylbenzyl alcohol <=> 2-Methylbenzaldehyde. 2-Methylbenzyl alcohol + NAD+ <=> 2-Methylbenzaldehyde + NADH + H+ (R05348, EC 1.1.1.90). Catalysed by aryl-alcohol dehydrogenase: IAG43_03430, IAG43_29145.
* 3-Methylbenzyl alcohol <=> 3-Methylbenzaldehyde. 3-Methylbenzyl alcohol + NAD+ <=> 3-Methylbenzaldehyde + NADH + H+ (R05347, EC 1.1.1.90). Catalysed by aryl-alcohol dehydrogenase: IAG43_03430, IAG43_29145.
* Acetate <=> Acetyl-CoA. ATP + Acetate + CoA <=> AMP + Diphosphate + Acetyl-CoA (R00235, EC 6.2.1.1). Catalysed by acetyl-CoA synthetase: acs (IAG43_16965), IAG43_26480.
* 10-Formyltetrahydrofolate <=> 5,10-Methenyltetrahydrofolate. 5,10-Methenyltetrahydrofolate + H2O <=> 10-Formyltetrahydrofolate + H+ (R01655, EC 3.5.4.9). Catalysed by methylenetetrahydrofolate dehydrogenase (NADP+) / methenyltetrahydrofolate cyclohydrolase: IAG43_19275.
* 5,10-Methenyltetrahydrofolate <=> 5,10-Methylenetetrahydrofolate. 5,10-Methylenetetrahydrofolate + NADP+ <=> 5,10-Methenyltetrahydrofolate + NADPH (R01220, EC 1.5.1.5). Catalysed by methylenetetrahydrofolate dehydrogenase (NADP+) / methenyltetrahydrofolate cyclohydrolase: IAG43_19275.
* 5,10-Methylenetetrahydrofolate <=> 5-Methyltetrahydrofolate. 5-Methyltetrahydrofolate + NAD+ <=> 5,10-Methylenetetrahydrofolate + NADH + H+ (R07168, EC 1.5.1.54). Catalysed by methylenetetrahydrofolate reductase (NADH): metF (IAG43_07905), metF (IAG43_33770).
* Cadaverine <=> 5-Aminopentanal. Cadaverine + 2-Oxoglutarate <=> 5-Aminopentanal + L-Glutamate (R12214, EC 2.6.1.82). Catalysed by putrescine aminotransferase: IAG43_25665.
* (2R)-3-Sulfolactate <=> 3-Sulfopyruvate. (2R)-3-Sulfolactate + NAD+ <=> 3-Sulfopyruvate + NADH + H+ (R07136, EC 1.1.1.37). Catalysed by malate dehydrogenase: IAG43_19285.
* D-Galactonate <=> 2-Dehydro-3-deoxy-D-galactonate. D-Galactonate <=> 2-Dehydro-3-deoxy-D-galactonate + H2O (R03033, EC 4.2.1.6). Catalysed by galactonate dehydratase: IAG43_01945.
* 5-Carboxymethyl-2-hydroxymuconate <=> 5-Carboxy-2-oxohept-3-enedioate (R04379, EC 5.3.3.10). Catalysed by 5-carboxymethyl-2-hydroxymuconate isomerase: IAG43_08585.
* Cyclohexane-1-carboxylate <=> Cyclohexane-1-carbonyl-CoA. Cyclohexane-1-carboxylate + CoA + ATP <=> Cyclohexane-1-carbonyl-CoA + AMP + Diphosphate (R05620, EC 6.2.1.-). Catalysed by cyclohexanecarboxylate-CoA ligase: IAG43_00745.
* 3-Oxopropanoate <=> Acetyl-CoA. 3-Oxopropanoate + CoA + NAD+ <=> Acetyl-CoA + CO2 + NADH + H+ (R00705, EC 1.2.1.18, 1.2.1.27). Catalysed by malonate-semialdehyde dehydrogenase (acetylating) / methylmalonate-semialdehyde dehydrogenase: IAG43_10725.
* 3-Oxopropanoate <=> Acetyl-CoA. 3-Oxopropanoate + CoA + NADP+ <=> Acetyl-CoA + CO2 + NADPH + H+ (R00706, EC 1.2.1.18). Catalysed by malonate-semialdehyde dehydrogenase (acetylating) / methylmalonate-semialdehyde dehydrogenase: IAG43_10725.
* D-Fructose 6-phosphate <=> D-Fructose 1,6-bisphosphate. ATP + D-Fructose 6-phosphate <=> ADP + D-Fructose 1,6-bisphosphate (R00756, EC 2.7.1.11). Catalysed by ATP-dependent phosphofructokinase / diphosphate-dependent phosphofructokinase: IAG43_03595, IAG43_22160.
* 2-Oxo-2,3-dihydrofuran-5-acetate <=> 3-Oxoadipate. 2-Oxo-2,3-dihydrofuran-5-acetate + H2O <=> 3-Oxoadipate (R02991, EC 3.1.1.24). Catalysed by 3-oxoadipate enol-lactonase / 4-carboxymuconolactone decarboxylase: pcaC (IAG43_26960).
* Benzyl alcohol <=> Benzaldehyde. Benzyl alcohol + NAD+ <=> Benzaldehyde + NADH + H+ (R01763, EC 1.1.1.90). Catalysed by aryl-alcohol dehydrogenase: IAG43_03430, IAG43_29145.
* Thiosulfate <=> Tetrathionate. 2 Thiosulfate + Decylubiquinone <=> Tetrathionate + Decylubiquinol (R07177, EC 1.8.5.2). Catalysed by thiosulfate dehydrogenase (quinone) large subunit: IAG43_19140.
* (Z)-But-2-ene-1,2,3-tricarboxylate <=> (2S,3R)-3-Hydroxybutane-1,2,3-tricarboxylate. (2S,3R)-3-Hydroxybutane-1,2,3-tricarboxylate <=> (Z)-But-2-ene-1,2,3-tricarboxylate + H2O (R04425, EC 4.2.1.99). Catalysed by aconitate hydratase A / 2-methylisocitrate dehydratase: acnA.
* Acetaldehyde <=> Acetate. Acetaldehyde + NAD+ + H2O <=> Acetate + NADH + H+ (R00710, EC 1.2.1.3). Catalysed by aldehyde dehydrogenase (NAD+): IAG43_05995, IAG43_17465, IAG43_19815.
* Acetaldehyde <=> Acetate. Acetaldehyde + NADP+ + H2O <=> Acetate + NADPH + H+ (R00711, EC 1.2.1.-). Catalysed by aldehyde dehydrogenase: IAG43_31235.
* Glycolate <=> Glyoxylate. Glycolate + Oxygen <=> Glyoxylate + Hydrogen peroxide (R00475, EC 1.1.3.15). Catalysed by glycolate dehydrogenase FAD-linked subunit: IAG43_11700.
* Glycolate <=> Glyoxylate. Glycolate + Acceptor <=> Glyoxylate + Reduced acceptor (R00476, EC 1.1.99.14). Catalysed by glycolate dehydrogenase FAD-linked subunit: IAG43_11700.
* Fumarate + Acetoacetate <=> 4-Fumarylacetoacetate. Acetoacetate + Fumarate <=> 4-Fumarylacetoacetate + H2O (R01364, EC 3.7.1.2). Catalysed by fumarylacetoacetase: fahA (IAG43_18420).
* Pyruvate <=> Phosphoenolpyruvate. ATP + Pyruvate <=> ADP + Phosphoenolpyruvate (R00200, EC 2.7.1.40). Catalysed by pyruvate kinase: pyk (IAG43_07410), pyk (IAG43_22145).
* Phosphoenolpyruvate <=> Enolpyruvoyl-2-diphospho-5'-guanosine. Phosphoenolpyruvate + GTP <=> Enolpyruvoyl-2-diphospho-5'-guanosine + Diphosphate (R12646, EC 2.7.7.105). Catalysed by 2-phospho-L-lactate/phosphoenolpyruvate guanylyltransferase: cofC.
* Enolpyruvoyl-2-diphospho-5'-guanosine + 7,8-Didemethyl-8-hydroxy-5-deazariboflavin <=> Dehydro coenzyme F420-0. Enolpyruvoyl-2-diphospho-5'-guanosine + 7,8-Didemethyl-8-hydroxy-5-deazariboflavin <=> GMP + Dehydro coenzyme F420-0 (R12648, EC 2.7.8.28). Catalysed by LPPG:FO 2-phospho-L-lactate transferase: IAG43_12130.
* Dehydro coenzyme F420-0 <=> Coenzyme F420-0. Coenzyme F420-0 + FMN <=> Dehydro coenzyme F420-0 + Reduced FMN (R12720, EC 1.3.8.17). Catalysed by dehydro coenzyme F420 reductase / coenzyme F420-0:L-glutamate ligase / coenzyme F420-1:gamma-L-glutamate ligase: IAG43_12135.
